One subsystem of SGB_006 (petemeng/metagenomics-best-practices), a genome-scale metabolic model of an organism or community that the file does not name: 3 reactions and 1 gene.

- NAD + 3-Phosphoglycerate <=> H+ + NADH + 3-Phosphonooxypyruvate in the cytosol. 3-Phospho-D-glycerate:NAD+ 2-oxidoreductase (EC 1.1.1.95), encoded by SGB_006__k141_9745_2.
- 2-Oxoglutarate + phosphoserine <=> L-Glutamate + 3-Phosphonooxypyruvate in the cytosol. 3-Phosphoserine:2-oxoglutarate aminotransferase (EC 2.6.1.52), no gene assigned.
- 2-Oxoglutarate + 4-(Phosphonooxy)-threonine <=> L-Glutamate + 2-Oxo-3-hydroxy-4-phosphobutanoate in the cytosol. O-Phospho-4-hydroxy-L-threonine:2-oxoglutarate aminotransferase (EC 2.6.1.52), no gene assigned.

Subsystem: L-serine biosynthesis I